AGORA 1.03 Paenibacillus lactis 154: Urea cycle
Organism: Paenibacillus lactis 154
8 reactions and 10 genes.

- Acetyl-CoA + L-glutamate(1-) => N-acetyl-L-glutamate(2-) + CoA + H+ in the cytosol. N-acetylglutamate synthase (EC 2.3.1.1), encoded by 743719.3.peg.2241 or 743719.3.peg.5220.
- N(2)-acetyl-L-ornithine + H2O <=> acetate + Ornithine in the cytosol. Acetylornithine deacetylase, reversible, encoded by g.27495.CDS.2958.
- Carbamoyl phosphate + Ornithine <=> L-citrulline + H+ + phosphate in the cytosol. ornithine carbamoyltransferase (EC 2.1.3.3), encoded by g.27495.CDS.5809.
- H+ + Ornithine => CO2 + Putrescine in the cytosol. Ornithine Decarboxylase (EC 4.1.1.17), encoded by g.27495.CDS.2352.
- S-Adenosylmethioninamine + Putrescine => 5-Methylthioadenosine + H+ + Spermidine in the cytosol. Spermidine Synthase (EC 2.5.1.16), encoded by g.27495.CDS.3666 or g.27495.CDS.6017.
- 2-acetamido-5-oxopentanoate + NADP+ + phosphate <=> N-acetyl-L-gamma-glutamyl phosphate(3-) + H+ + NADPH in the cytosol. N-acetyl-g-glutamyl-phosphate reductase (EC 1.2.1.38), encoded by 743719.3.peg.5221.
- L-argininium(1+) + H2O => Ornithine + Urea in the cytosol. Arginase (EC 3.5.3.1), encoded by g.27495.CDS.5733 or g.27495.CDS.2544.
- L-Glutamate 5-semialdehyde => 1-Pyrroline-5-carboxylate + H2O + H+ in the cytosol. L-Glutamate 5-Semialdehyde Dehydratase (Spontaneous), encoded by unknown gene.

Genes: 743719.3.peg.2241, 743719.3.peg.5220, g.27495.CDS.2958, 743719.3.peg.5221, g.27495.CDS.5733, g.27495.CDS.2544, g.27495.CDS.5809, g.27495.CDS.2352, g.27495.CDS.3666, g.27495.CDS.6017